AGORA2 Lactobacillus reuteri CF48 3A: Vitamin B6 metabolism
Organism: Lactobacillus reuteri CF48 3A
5 reactions and 2 genes.
Reactions are grouped by the subsystem they have in other AGORA2 strains.

1. 4-Hydroxy-L-threonine synthase, EC 4.2.3.1
   H2O + O-Phospho-4-hydroxy-L-threonine → 4-Hydroxy-L-threonine + phosphate  (cytoplasm)
   Genes: 525341.3.peg.1731
   MetaNetX MNXR239

2. Erythrose 4-phosphate dehydrogenase, EC 1.2.1.72
   D-Erythrose 4-phosphate + H2O + NAD+ ⇌ 4-Phospho-D-erythronate + 2 H+ + NADH  (cytoplasm)
   Genes: 525341.3.505.peg
   MetaNetX MNXR1822

3. Pyridoxal Kinase, EC 2.7.1.35
   ATP + Pyridoxal → ADP + H+ + Pyridoxal 5-phosphate  (cytoplasm)
   Rhea 10227; KEGG R00174; MetaNetX MNXR103361

4. Pyridoxine Kinase, EC 2.7.1.35
   ATP + Pyridoxine → ADP + H+ + Pyridoxine 5-phosphate  (cytoplasm)
   Rhea 25111; KEGG R01909; MetaNetX MNXR103362

5. Pyridoxine 5-Phosphate Oxidase, EC 1.4.3.5
   O2 + Pyridoxine 5-phosphate → Hydrogen peroxide + Pyridoxal 5-phosphate  (cytoplasm)
   MetaNetX MNXR4138